MetaCyc:palmitate biosynthesis II (type II fatty acid synthase) in an organism or community that the file does not name
Subsystem of Model Exported from COBRA Toolbox (emilpaulitz/PCM), a genome-scale metabolic model of an organism or community that the file does not name. It holds 4 reactions and 1 gene.

1. long chain fatty acyl-CoA synthetase (LACS_h1), EC 6.2.1.3
   Adenosine 5-triphosphate [chloroplast] + CoA [chloroplast] + [FA0101] FA 16:0 [outerChloroplastEnvelopeMembrane] -> Diphosphate, Pyrophosphate [chloroplast] + Adenosine 5-monophosphate [chloroplast] + [FA0705] CoA 16:0 [Palmitoyl-CoA] [outerChloroplastEnvelopeMembrane]
   Genes: LOC125196167

2. long chain fatty acyl-CoA synthetase (LACS_h4), EC 6.2.1.3
   Adenosine 5-triphosphate [chloroplast] + CoA [chloroplast] + [FA0101] FA 16:1(7Z) [chloroplastMembrane] -> Diphosphate, Pyrophosphate [chloroplast] + Adenosine 5-monophosphate [chloroplast] + [FA0705] CoA 16:1(7Z) [cis-hexadec-7-enoyl-CoA] [chloroplastMembrane]
   Genes: LOC125196167

3. long chain fatty acyl-CoA synthetase (LACS_h5), EC 6.2.1.3
   Adenosine 5-triphosphate [chloroplast] + CoA [chloroplast] + [FA0101] FA 16:2(7Z,10Z) [chloroplastMembrane] -> Diphosphate, Pyrophosphate [chloroplast] + Adenosine 5-monophosphate [chloroplast] + [FA0705] CoA 16:2(7Z,10Z) [(7Z,10Z)-Hexadecadienoyl-CoA] [chloroplastMembrane]
   Genes: LOC125196167

4. long chain fatty acyl-CoA synthetase (LACS_h6), EC 6.2.1.3
   Adenosine 5-triphosphate [chloroplast] + CoA [chloroplast] + [FA0101] FA 16:3(7Z,10Z,13Z) [chloroplastMembrane] -> Diphosphate, Pyrophosphate [chloroplast] + Adenosine 5-monophosphate [chloroplast] + [FA0705] CoA 16:3(7Z,10Z,13Z) [(7Z,10Z,13Z)-Hexadecatrienoyl-CoA] [chloroplastMembrane]
   Genes: LOC125196167